JX_bin_40_pep (JianfengLiu1/Biohydrogen_GEMs_iMeta): Exchange and demand reactions
Organism: an organism or community that the file does not name
4 reactions.

Boundary reactions, extracellular space, both ways: Cellobiose; Propanoyl phosphate.

Boundary reactions, cytosol, leaves the system: 5-Methylthio-5-deoxy-D-ribulose 1-phosphate; Lipoate (protein bound).